One subsystem of EMBL GEMs Porphyromonas somerae KA00683, a genome-scale metabolic model of Porphyromonas somerae KA00683: 11 reactions and 8 genes.
The model file names no subsystems; reactions are grouped by the subsystem or pathway that their identifiers have in BiGG, VMH, KEGG or MetaCyc, so a group may be only a fragment of its pathway.

- D-Glucose 6-phosphate + NADP+ ⇌ 6-phospho-D-glucono-1,5-lactone + H+ + NADPH in the cytosol. Glucose 6-phosphate dehydrogenase (EC 1.1.1.49), encoded by WP_060935925.1.
- 6-phospho-D-glucono-1,5-lactone + H2O → 6-Phospho-D-gluconate + H+ in the cytosol. 6-phosphogluconolactonase (EC 3.1.1.31), encoded by WP_060935905.1.
- 6-Phospho-D-gluconate + NADP+ → CO2 + NADPH + D-Ribulose 5-phosphate in the cytosol. Phosphogluconate dehydrogenase (EC 1.1.1.44), encoded by WP_060935906.1.
- D-Ribulose 5-phosphate ⇌ D-Xylulose 5-phosphate in the cytosol. Ribulose 5-phosphate 3-epimerase (EC 5.1.3.1), encoded by WP_060935457.1.
- Alpha-D-Ribose 5-phosphate + D-Xylulose 5-phosphate ⇌ Glyceraldehyde 3-phosphate + Sedoheptulose 7-phosphate in the cytosol. Transketolase (EC 2.2.1.1), encoded by WP_060935901.1.
- D-Erythrose 4-phosphate + D-Xylulose 5-phosphate ⇌ D-Fructose 6-phosphate + Glyceraldehyde 3-phosphate in the cytosol. Transketolase (EC 2.2.1.1), encoded by WP_060935901.1.
- ATP + Sedoheptulose 7-phosphate → ADP + H+ + Sedoheptulose 1,7-bisphosphate in the cytosol. Phosphofructokinase (s7p) (EC 2.7.1.11), encoded by WP_060935025.1.
- Sedoheptulose 1,7-bisphosphate ⇌ Dihydroxyacetone phosphate + D-Erythrose 4-phosphate in the cytosol. Sedoheptulose 1,7-bisphosphate D-glyceraldehyde-3-phosphate-lyase (EC 4.1.2.13), no gene assigned.
- Alpha-D-Ribose 5-phosphate ⇌ D-Ribulose 5-phosphate in the cytosol. Ribose-5-phosphate isomerase (EC 5.3.1.6), encoded by WP_060935902.1.
- D-Glucose 6-phosphate ⇌ Beta D glucose 6 phosphate in the cytosol. Glucose 6 phosphate isomerase (EC 5.3.1.9), encoded by WP_060936093.1.
- NADP+ + Beta D glucose 6 phosphate → 6-phospho-D-glucono-1,5-lactone + H+ + NADPH in the cytosol. Beta-D-Glucose-6-phosphate NADP+ 1-oxoreductase (EC 1.1.1.49), encoded by WP_060935925.1.

Genes: WP_060935925.1, WP_060936093.1, WP_060935906.1, WP_060935025.1, WP_060935905.1, WP_060935457.1, WP_060935902.1, WP_060935901.1

Subsystem: Pentose phosphate pathway